Organism: Rattus norvegicus
Category: Metabolic

Description
A triglyceride (TG, triacylglycerol, TAG, or triacylglyceride) is an ester derived from glycerol and three fatty acids. Triglycerides are the main constituents of body fat in humans and other animals, as well as vegetable fat. They are also present in the blood to enable the bidirectional transference of adipose fat and blood glucose from the liver, and are a major component of human skin oils (Wikipedia). De novo biosynthesis of triglycerides is also known as the phosphatidic acid pathway, and it is mainly associated with the liver and adipose tissue. All membrane-localized enzymes are coloured dark green in the image. First, dihydroxyacetone phosphate (or glycerone phosphate) from glycolysis is used by the cytosolic enzyme glycerol-3-phosphate dehydrogenase [NAD(+)] to synthesize sn-glycerol 3-phosphate. Second, the mitochondrial outer membrane enzyme glycerol-3-phosphate acyltransferase esterifies an acyl-group to the sn-1 position of sn-glycerol 3-phosphate to form 1-acyl-sn-glycerol 3-phosphate (lysophosphatidic acid or LPA). The next three steps are localized to the endoplasmic reticulum membrane. The enzyme 1-acyl-sn-glycerol-3-phosphate acyltransferase converts LPA into phosphatidic acid (1,2-diacyl-sn-glycerol 3-phosphate) by esterifying an acyl-group to the sn-2 position of the glycerol backbone. Next, magnesium-dependent phosphatidate phosphatase catalyzes the conversion of phosphatidic acid into diacylglycerol. Last, the enzyme diacylglycerol O-acyltransferase synthesizes triacylglycerol from diacylglycerol and a fatty acyl-CoA.

Reactions and transport
1. NADH + Dihydroxyacetone phosphate + Hydrogen Ion => NAD + Glycerol 3-phosphate; catalysed by Glycerol-3-phosphate dehydrogenase [NAD(+)], cytoplasmic (Gpd1l)
2. Glycerol 3-phosphate + cis-Vaccenoyl-CoA => Coenzyme A + LPA(18:1(11Z)/0:0); catalysed by Glycerol-3-phosphate acyltransferase 2, mitochondrial (Gpat2)
3. Transport: LPA(18:1(11Z)/0:0) [Mitochondrial Outer Membrane] => LPA(18:1(11Z)/0:0) [Endoplasmic Reticulum Membrane]
4. LPA(18:1(11Z)/0:0) + Erucoyl-CoA => Coenzyme A + PA(18:1(11Z)/22:1(13Z)); catalysed by 1-acylglycerol-3-phosphate O-acyltransferase 1
5. Water + PA(18:1(11Z)/22:1(13Z)) => DG(18:1(11Z)/22:1(13Z)/0:0) + Phosphate; catalysed by Lipin 2
6. Nervonoyl-CoA + DG(18:1(11Z)/22:1(13Z)/0:0) => Coenzyme A + TG(18:1(11Z)/22:1(13Z)/24:1(15Z)); catalysed by Diacylglycerol O-acyltransferase (Dgat1)

Linked pathways
Glycolysis via Dihydroxyacetone phosphate

Proteins
Glycerol-3-phosphate dehydrogenase [NAD(+)] (Gpd1l, D3ZAP9); Glycerol-3-phosphate acyltransferase 2, mitochondrial (Gpat2, D3ZI76); 1-acylglycerol-3-phosphate O-acyltransferase 1; Lipin 2; Diacylglycerol O-acyltransferase 1 (Dgat1, Q9ERM3)

Metabolites
Coenzyme A; DG(18:1(11Z)/22:1(13Z)/0:0); Dihydroxyacetone phosphate; Erucoyl-CoA; Glycerol 3-phosphate; Hydrogen Ion; LPA(18:1(11Z)/0:0); NAD; NADH; Nervonoyl-CoA; PA(18:1(11Z)/22:1(13Z)); Phosphate; TG(18:1(11Z)/22:1(13Z)/24:1(15Z)); Water; cis-Vaccenoyl-CoA

Pathway: De Novo Triacylglycerol Biosynthesis TG(18:1(11Z)/22:1(13Z)/24:1(15Z)) (SMP0090367, PW091387)